A KEGG organism pathway
Organism: Anoxybacillus sp. B2M1 (Prokaryotes > Bacteria > Bacilli > Anoxybacillus)
Projected from a reference pathway through KEGG orthologs, so not all of it need apply to this organism.

## Reactions
L-Alanine <=> D-Alanine (R00401, EC 5.1.1.1). Catalysed by alanine racemase: alr (GFC28_2394).
D-Alanine => D-Alanyl-D-alanine. ATP + 2 D-Alanine <=> ADP + Orthophosphate + D-Alanyl-D-alanine (R01150, EC 6.3.2.4). Catalysed by D-alanine-D-alanine ligase: GFC28_2401.
D-Glutamine => D-Glutamate. D-Glutamine + H2O <=> D-Glutamate + Ammonia (R01579, EC 3.5.1.2). Catalysed by glutaminase: glsA (GFC28_1581); phosphoribosylformylglycinamidine synthase subunit PurQ / glutaminase: purQ (GFC28_2265).
D-Glutamate => UDP-N-acetylmuramoyl-L-alanyl-D-glutamate. ATP + UDP-N-acetylmuramoyl-L-alanine + D-Glutamate <=> ADP + Orthophosphate + UDP-N-acetylmuramoyl-L-alanyl-D-glutamate (R02783, EC 6.3.2.9). Catalysed by UDP-N-acetylmuramoylalanine--D-glutamate ligase: murD (GFC28_1326).
L-Glutamate <=> D-Glutamate (R00260, EC 5.1.1.3). Catalysed by glutamate racemase: murI (GFC28_3478).
D-Serine <=> Pyruvate. D-Serine <=> Pyruvate + Ammonia (R00221, EC 4.3.1.18). Catalysed by D-serine dehydratase: dsdA (GFC28_2156).
L-Ornithine <=> D-Ornithine (R00672, EC 5.1.1.12). Catalysed by ornithine racemase: GFC28_2730.
LL-2,6-Diaminoheptanedioate <=> meso-2,6-Diaminoheptanedioate (R02735, EC 5.1.1.7). Catalysed by diaminopimelate epimerase: dapF (GFC28_3215).
meso-2,6-Diaminoheptanedioate => L-Lysine. meso-2,6-Diaminoheptanedioate <=> L-Lysine + CO2 (R00451, EC 4.1.1.20). Catalysed by diaminopimelate decarboxylase: lysA (GFC28_57).

The pathway described above: D-Amino acid metabolism - Anoxybacillus sp. B2M1
KEGG pathway anm00470
Class: Metabolism > Metabolism of other amino acids
